No description (dengxiao01/model_contorl): Reactions with no subsystem (part 2 of 2)
Organism: Haemophilus influenzae Rd KW20
234 reactions and 234 genes.

reaction | equation | compartment | EC | gene rule | PMID
mnxr168817 | a quinol + NADP(+) <-> NADPH + a quinone | generic compartment 1 | 1.6.5.10, 1.6.5.2 | mdaB;mda66;HI_0648 | -
mnxr169692 | pyruvate + a quinol <-> (R)-lactate + a quinone | generic compartment 1 | 1.1.5.12 | dld;HI_1649 | -
mnxr194530 | NADH + 2 a quinone <-> 2 a 1,4-benzosemiquinone + NAD(+) | generic compartment 1 | - | azoR;HI_1366 | -
mnxr170038 | uridine(20) in tRNA + NADH <-> 5,6-dihydrouridine(20) in tRNA + NAD(+) | generic compartment 1 | 1.3.1.91 | dusA;HI_0634 | -
mnxr170037 | uridine(20) in tRNA + NADPH <-> 5,6-dihydrouridine(20) in tRNA + NADP(+) | generic compartment 1 | 1.3.1.91 | dusA;HI_0634 | -
mnxr166286 | a uridine in tRNA + NADPH <-> a 5,6-dihydrouridine in tRNA + NADP(+) | generic compartment 1 | - | dusB;HI_0979 | -
mnxr170285 | a uridine in tRNA + NADH <-> a 5,6-dihydrouridine in tRNA + NAD(+) | generic compartment 1 | - | dusB;HI_0979 | -
mnxr170040 | uridine(20a) in tRNA + NADH <-> 5,6-dihydrouridine(20a) in tRNA + NAD(+) | generic compartment 1 | 1.3.1.90 | dusA;HI_0634 | -
mnxr170039 | uridine(20a) in tRNA + NADPH <-> 5,6-dihydrouridine(20a) in tRNA + NADP(+) | generic compartment 1 | 1.3.1.90 | dusA;HI_0634 | -
mnxr170047 | 5,6-dihydrouridine(16) in tRNA + NADP(+) <-> uridine(16) in tRNA + NADPH | generic compartment 1 | 1.3.1.88 | dusC;HI_0270 | -
mnxr170048 | 5,6-dihydrouridine(16) in tRNA + NAD(+) <-> uridine(16) in tRNA + NADH | generic compartment 1 | 1.3.1.88 | dusC;HI_0270 | -
mnxr192328 | 2 NADH + 2-(4-dimethylaminophenyl)diazenylbenzoate + 2 H(+) <-> anthranilate + N,N-dimethyl-1,4-phenylenediamine + 2 NAD(+) | generic compartment 1 | 1.7.1.17, 1.7.1.6 | azoR;HI_1366 | -
mnxr166518 | a menaquinone + succinate <-> a menaquinol + fumarate | generic compartment 1 | 1.3.5.4 | frdA;HI_0835 or frdB;HI_0834 | -
mnxr166548 | a menaquinone + dimethyl sulfide + H2O <-> a menaquinol + dimethyl sulfoxide | generic compartment 1 | 1.8.5.3 | dmsA;HI_1047 | -
mnxr167256 | adenosine(37) in tRNA + L-threonylcarbamoyladenylate <-> N(6)-L-threonylcarbamoyladenosine(37) in tRNA + AMP | generic compartment 1 | 2.3.1.234 | tsaD;gcp;HI_0530 | -
mnxr168366 | reduced + 2-C-methyl-D-erythritol 2,4-cyclic diphosphate <-> oxidized + (2E)-4-hydroxy-3-methylbut-2-enyl diphosphate + H2O | generic compartment 1 | 1.17.7.3 | ispG;gcpE;HI_0368 | -
mnxr114405 | NADH + H2O <-> 2 H(+) + AMP + reduced beta-nicotinamide D-ribonucleotide | generic compartment 1 | 3.6.1.22, 3.6.1.55, 3.6.1.9 | nudC;HI_0432 | -
mnxr115791 | a nucleoside 2',3'-cyclic phosphate + H2O <-> a ribonucleoside 3'-phosphate | generic compartment 1 | 3.1.4.16 | cpdB;HI_0583 | -
mnxr128311 | 7,8-dihydroneopterin <-> 7,8-dihydromonapterin | generic compartment 1 | 5.1.99.7, 5.1.99.8 | folB;HI_0265 | -
mnxr143683 | N-acetyl-beta-neuraminate <-> N-acetyl-alpha-neuraminate | generic compartment 1 | 5.1.3.24 | nanM;HI_0148 | -
mnxr149878 | myo-inositol + phosphate <-> a myo-inositol phosphate + H2O | generic compartment 1 | 3.1.3.25 | suhB;HI_0937 | -
mnxr165396 | tRNA(Tyr) + ATP + L-tyrosine <-> diphosphate + AMP + L-Tyrosyl-tRNA(Tyr) | generic compartment 1 | 6.1.1.1 | tyrS;HI_1610 | -
mnxr165398 | a 1,2-diacyl-sn-glycero-3-phosphate + ADP <-> a 1,2-diacyl-sn-glycerol + ATP | generic compartment 1 | 2.7.1.107 | dgkA;HI_0335 | -
mnxr166506 | a 1,2-diacyl-sn-glycero-3-phosphate + H2O <-> a 1,2-diacyl-sn-glycerol + phosphate | generic compartment 1 | 3.1.3.4 | pgpB;HI_0211 | -
mnxr165409 | (6S)-5,6,7,8-tetrahydrofolyl-(gamma-L-Glu)n + ATP + L-glutamate <-> (6S)-5,6,7,8-tetrahydrofolyl-(gamma-L-Glu)n+1 + ADP + phosphate | generic compartment 1 | 6.3.2.17 | folC;HI_1261 | -
mnxr165416 | tRNA(n) + a ribonucleoside 5'-diphosphate <-> tRNA(n+1) + phosphate | generic compartment 1 | 2.7.7.56 | rph;HI_0273 | -
mnxr165425 | tRNA(Val) + L-valine + ATP <-> diphosphate + AMP + L-Valyl-tRNA(Val) | generic compartment 1 | 6.1.1.9 | valS;HI_1391 | -
mnxr165442 | tRNA(Ile) + ATP + L-isoleucine <-> diphosphate + AMP + L-Isoleucyl-tRNA(Ile) | generic compartment 1 | 6.1.1.5 | ileS;HI_0962 | -
mnxr165450 | tRNA(Asn) + L-asparagine + ATP <-> diphosphate + AMP + L-Asparaginyl-tRNA(Asn) | generic compartment 1 | 6.1.1.22 | asnS;HI_1302 | -
mnxr165457 | RNA(n) + ATP <-> RNA(n)-3'-adenine ribonucleotide + diphosphate | generic compartment 1 | 2.7.7.19 | pcnB;HI_0063 | -
mnxr165458 | CTP + an N-acylneuraminate <-> diphosphate + a CMP-N-acyl-beta-neuraminate | generic compartment 1 | 2.7.7.43 | neuA;HI_1279 | -
mnxr165482 | tRNA(Leu) + L-leucine + ATP <-> diphosphate + AMP + L-Leucyl-tRNA(Leu) | generic compartment 1 | 6.1.1.4 | leuS;HI_0921 | -
mnxr165490 | aldehydo-D-glucose 6-phosphate <-> keto-D-fructose 6-phosphate | generic compartment 1 | 5.3.1.9 | pgi;HI_1576 | -
mnxr165500 | 4 iron(III) oxide-hydroxide + 12 H(+) <-> 4 Fe(2+) + O2 + 6 H2O | generic compartment 1 | 1.16.3.2 | ftnA;rsgA-A;HI_1384 | -
mnxr165515 | [dihydrolipoyllysine-residue succinyltransferase]-(R)-N(6)-lipoyl-L-lysine + 2-oxoglutarate <-> [dihydrolipoyllysine-residue succinyltransferase]-(R)-N(6)-(S(8)-succinyldihydrolipoyl)-L-lysine + CO2 | generic compartment 1 | 1.2.4.2 | sucA;HI_1662 | -
mnxr165580 | nitrite + 6 [Fe(II)cytochrome c] <-> 6 [Fe(III)cytochrome c] + NH4(+) + 2 H2O | generic compartment 1 | 1.7.2.2 | nrfA;HI_1069 | -
mnxr166334 | 2 [Fe(II)cytochrome c] + trimethylamine N-oxide <-> 2 [Fe(III)cytochrome c] + trimethylamine + H2O | generic compartment 1 | 1.7.2.3 | torZ;bisC;HI_0643 | -
mnxr165930 | pyruvate + a thiol + NH4(+) <-> an S-substituted L-cysteine + H2O | generic compartment 1 | 4.4.1.13 | metC;HI_0122 | -
mnxr168284 | adenosine(34) in tRNA + H2O <-> inosine(34) in tRNA + NH4(+) | generic compartment 1 | 3.5.4.33 | tadA;HI_0906 | -
mnxr165615 | [protein-PII]-L-tyrosine + UTP <-> [protein-PII]-uridylyl-L-tyrosine + diphosphate | generic compartment 1 | 2.7.7.59 | glnD;HI_1719 | -
mnxr169247 | [protein-PII]-L-tyrosine + UMP <-> [protein-PII]-uridylyl-L-tyrosine + H2O | generic compartment 1 | - | glnD;HI_1719 | -
mnxr165638 | tRNA + a D-alpha-amino acid <-> a D-aminoacyl-tRNA + H2O | generic compartment 1 | 3.1.1.96 | dtd;HI_0670 | -
mnxr165659 | tRNA(Pro) + L-proline + ATP <-> diphosphate + AMP + L-Prolyl-tRNA(Pro) | generic compartment 1 | 6.1.1.15 | proS;HI_0729 | -
mnxr165664 | a tRNA precursor + 2 CTP + ATP <-> a tRNA with a 3' CCA end + 3 diphosphate | generic compartment 1 | 2.7.7.72 | cca;HI_1606 | -
mnxr165710 | a 1-acyl-sn-glycero-3-phosphocholine + H2O <-> sn-glycerol 3-phosphocholine + a fatty acid | generic compartment 1 | 3.1.1.5 | pldB;HI_0645 | -
mnxr165828 | CoA + a fatty acid <-> a fatty acyl-CoA + H2O | generic compartment 1 | 3.1.2.18, 3.1.2.19, 3.1.2.20 | tesB;HI_0076 | -
mnxr165714 | (R)-N(6)-dihydrolipoyl-L-lysyl-[2-oxoglutarate dehydrogenase complex component E2] + succinyl-CoA <-> (R)-N(6)-(S(8)-succinyldihydrolipoyl)-L-lysyl-[2-oxoglutarate dehydrogenase complex component E2] + CoA | generic compartment 1 | 2.3.1.61 | sucB;HI_1661 | -
mnxr165735 | diphosphate + a long-chain fatty acyl-CoA + AMP <-> ATP + a long-chain fatty acid + CoA | generic compartment 1 | 6.2.1.3 | fadD;HI_0390.1 or HI_0002 | -
mnxr165795 | apo-[citrate lyase ACP] + 2'-(5''-triphospho-alpha-D-ribosyl)-3'-dephospho-CoA <-> holo-[citrate lyase ACP] + diphosphate | generic compartment 1 | 2.7.7.61 | citXG;citG;HI_0021 | -
mnxr165804 | RX + glutathione <-> a halide anion + an S-substituted glutathione | generic compartment 1 | 2.5.1.18 | gst;HI_0111 | -
mnxr165870 | tRNA(His) + L-histidine + ATP <-> diphosphate + AMP + L-Histidyl-tRNA(His) | generic compartment 1 | 6.1.1.21 | hisS;HI_0369 | -
mnxr165929 | ATP + a ribonucleoside 5'-diphosphate <-> ADP + a ribonucleoside 5'-triphosphate | generic compartment 1 | 2.7.4.6 | ndk;HI_0876 | -
mnxr166137 | RNA(n) + a ribonucleoside 5'-triphosphate <-> RNA(n+1) + diphosphate | generic compartment 1 | 2.7.7.48, 2.7.7.6 | rpoA;HI_0802 or rpoB;HI_0515 or rpoC;HI_0514 or rpoZ;HI_1742 | -
mnxr166188 | RNA(n) + a ribonucleoside 5'-diphosphate <-> RNA(n+1) + phosphate | generic compartment 1 | 2.7.7.8 | pnp;HI_0229 | -
mnxr165934 | [(1->4)-alpha-D-glucosyl](n) + ADP-alpha-D-glucose <-> [(1->4)-alpha-D-glucosyl](n+1) + ADP | generic compartment 1 | 2.4.1.21 | glgA;HI_1360 | -
mnxr165949 | D-ribulose 5-phosphate <-> H(+) + (2S)-2-hydroxy-3-oxobutyl phosphate + formate | generic compartment 1 | 4.1.99.12 | ribB;HI_0764 | -
mnxr166461 | 6,7-dimethyl-8-(1-D-ribityl)lumazine + H(+) + phosphate + 2 H2O <-> (2S)-2-hydroxy-3-oxobutyl phosphate + 5-amino-6-(D-ribitylamino)uracil | generic compartment 1 | 2.5.1.78 | ribH;HI_1303 | -
mnxr166349 | N-terminal N-formyl-L-methionyl-[peptide] + H2O <-> N-terminal L-methionyl-[peptide] + formate | generic compartment 1 | 3.5.1.88 | def;HI_0622 | -
mnxr165954 | [glutamine synthetase]-L-tyrosine + ATP <-> [glutamine synthetase]-O(4)-(5'-adenylyl)-L-tyrosine + diphosphate | generic compartment 1 | 2.7.7.42 | glnE;HI_0069 | -
mnxr168388 | [glutamine synthetase]-L-tyrosine + ADP <-> [glutamine synthetase]-O(4)-(5'-adenylyl)-L-tyrosine + phosphate | generic compartment 1 | 2.7.7.89 | glnE;HI_0069 | -
mnxr166021 | tRNA(Phe) + ATP + L-phenylalanine <-> diphosphate + AMP + L-Phenylalanyl-tRNA(Phe) | generic compartment 1 | 6.1.1.20 | pheS;HI_1311 or pheT;HI_1312 | -
mnxr166034 | tRNA(Asp) + L-aspartate + ATP <-> diphosphate + AMP + L-Aspartyl-tRNA(Asp) | generic compartment 1 | 6.1.1.12 | aspS;HI_0317 | -
mnxr166047 | alpha-D-ribose 1-phosphate + a purine nucleobase <-> a purine D-ribonucleoside + phosphate | generic compartment 1 | 2.4.2.1 | deoD;HI_0518 | -
mnxr166071 | tRNA(Gln) + L-glutamine + ATP <-> diphosphate + AMP + L-Glutaminyl-tRNA(Gln) | generic compartment 1 | 6.1.1.18 | glnS;HI_1354 | -
mnxr166084 | tRNA(Arg) + ATP + L-arginine <-> diphosphate + AMP + L-Arginyl-tRNA(Arg) | generic compartment 1 | 6.1.1.19 | argS;HI_1583 | -
mnxr166108 | L-lysyl-tRNA(Lys) + diphosphate + AMP <-> tRNA(Lys) + L-lysine + ATP | generic compartment 1 | 6.1.1.6 | lysS;lysU;HI_1211 | -
mnxr123217 | L-lysine <-> D-beta-lysine | generic compartment 1 | 5.4.3.- | epmB;HI_0329 | -
mnxr168393 | cytidine(34) in tRNA(Ile2) + L-lysine + ATP <-> lysidine(34) in tRNA(Ile2) + diphosphate + AMP | generic compartment 1 | 6.3.4.19 | tilS;mesJ;HI_0404 | -
mnxr166110 | a 1,2-diacyl-sn-glycero-3-phospho-L-serine <-> a 1,2-diacyl-sn-glycero-3-phosphoethanolamine + CO2 | generic compartment 1 | 4.1.1.65 | psd;HI_0160 | -
mnxr166153 | [phosphate](n-1) + phosphate <-> [phosphate](n) + H2O | generic compartment 1 | 3.6.1.11 | ppx;HI_0695 | -
mnxr166173 | glutathione + a 2-hydroxy carboxylate <-> an S-(2-hydroxyacyl)glutathione + H2O | generic compartment 1 | 3.1.2.6 | gloC;HI_1663 or gloB;HI_1274 | -
mnxr166184 | [glutaredoxin]-dithiol + arsenate + glutathione <-> glutathionyl-S-S-[glutaredoxin] + arsenite + H2O | generic compartment 1 | 1.20.4.1 | arsC;arsG;HI_0236 | -
mnxr166205 | uridine(38/39/40) in tRNA <-> pseudouridine(38/39/40) in tRNA | generic compartment 1 | 5.4.99.12 | truA;hisT;HI_1644 | -
mnxr166264 | N-acetylneuraminate <-> pyruvate + N-acetyl-D-mannosamine | generic compartment 1 | 4.1.3.3 | nanA;HI_0142 | -
mnxr166005 | [dihydrolipoyllysine-residue acetyltransferase]-(R)-N(6)-lipoyl-L-lysine + pyruvate <-> [dihydrolipoyllysine-residue acetyltransferase]-(R)-N(6)-(S(8)-acetyldihydrolipoyl)-L-lysine + CO2 | generic compartment 1 | 1.2.4.1 | aceE;HI_1233 | -
mnxr166304 | L-histidyl-[protein] + phosphoenolpyruvate <-> N(pros)-phospho-L-histidyl-[protein] + pyruvate | generic compartment 1 | 2.7.3.9 | ptsI;HI_1712 | -
mnxr166276 | CTP + 3-deoxy-alpha-D-manno-oct-2-ulosonate <-> CMP-3-deoxy-beta-D-manno-octulosonate + diphosphate | generic compartment 1 | 2.7.7.38 | kdsB;HI_0058 | -
mnxr166281 | tRNA(Glu) + ATP + L-glutamate <-> diphosphate + AMP + L-Glutamyl-tRNA(Glu) | generic compartment 1 | 6.1.1.17 | gltX;HI_0274 | -
mnxr166295 | [GlcNAc-(1->4)-Mur2Ac(oyl-L-Ala-gamma-D-Glu-L-Lys-D-Ala-D-Ala)](n)-di-trans,octa-cis-undecaprenyl diphosphate + beta-D-GlcNAc-(1->4)-Mur2Ac(oyl-L-Ala-gamma-D-Glu-L-Lys-D-Ala-D-Ala)-di-trans,octa-cis-undecaprenyl diphosphate <-> [GlcNAc-(1->4)-Mur2Ac(oyl-L-Ala-gamma-D-Glu-L-Lys-D-Ala-D-Ala)](n+1)-di-trans-octa-cis-undecaprenyl diphosphate + di-trans,octa-cis-undecaprenyl diphosphate | generic compartment 1 | 2.4.1.129 | ftsW;HI_1137 or mtgA;HI_0831 or mrcA;ponA;HI_0440 or mrcB;ponB;HI_1725 or mrdB;rodA;HI_0031 | -
mnxr166303 | ATP + an N-acyl-D-mannosamine <-> ADP + an N-acyl-D-mannosamine 6-phosphate | generic compartment 1 | 2.7.1.60 | nanK;HI_0144 | -
mnxr166309 | an N-acyl-D-mannosamine 6-phosphate <-> an N-acyl-D-glucosamine 6-phosphate | generic compartment 1 | 5.1.3.9 | nanE;HI_0145 | -
mnxr166315 | L-cysteinyl-[protein] + a 6-O-methyl-2'-deoxyguanosine in DNA <-> S-methyl-L-cysteinyl-[protein] + a 2'-deoxyguanosine in DNA | generic compartment 1 | 2.1.1.63 | ogt;dat1;HI_0402 | -
mnxr170058 | L-cysteinyl-[protein] + a 4-O-methyl-thymidine in DNA <-> S-methyl-L-cysteinyl-[protein] + a thymidine in DNA | generic compartment 1 | 2.1.1.63 | ogt;dat1;HI_0402 | -
mnxr166322 | tRNA(Trp) + ATP + L-tryptophan <-> diphosphate + AMP + L-Tryptophanyl-tRNA(Trp) | generic compartment 1 | 6.1.1.2 | trpS;HI_0637 | -
mnxr166324 | guanosine(34) in tRNA + 7-aminomethyl-7-carbaguanine <-> 7-aminomethyl-7-carbaguanosine(34) in tRNA + guanine | generic compartment 1 | 2.4.2.29 | tgt;HI_0244 | -
mnxr166347 | N-formyl-L-methionyl-tRNA(fMet) + (6S)-5,6,7,8-tetrahydrofolate <-> L-methionyl-tRNA(fMet) + (6S)-10-formyltetrahydrofolate | generic compartment 1 | 2.1.2.9 | fmt;HI_0623 | -
mnxr166363 | tRNA(Thr) + L-threonine + ATP <-> diphosphate + AMP + L-Threonyl-tRNA(Thr) | generic compartment 1 | 6.1.1.3 | thrS;HI_1367 | -
mnxr166479 | 2 [molybdopterin-synthase sulfur-carrier protein]-C-terminal Gly-NH-CH2-C(O)SH + cyclic pyranopterin phosphate + H2O <-> 2 [molybdopterin-synthase sulfur-carrier protein]-C-terminal Gly-Gly + molybdopterin | generic compartment 1 | 2.8.1.12 | moaE;HI_1673 | -
mnxr168369 | [molybdopterin-synthase sulfur-carrier protein]-C-terminal Gly-Gly-AMP + diphosphate <-> [molybdopterin-synthase sulfur-carrier protein]-C-terminal Gly-Gly + ATP | generic compartment 1 | 2.7.7.80 | moeB;chlN;HI_1449 | -
mnxr166488 | a 2-demethylmenaquinol + diphosphate + CO2 <-> an all-trans-polyprenyl diphosphate + 1,4-dihydroxy-2-naphthoate | generic compartment 1 | 2.5.1.74 | menA;HI_0509 | -
mnxr166507 | a 1,2-diacyl-sn-glycero-3-phosphate + phosphate <-> a 1,2-diacyl-sn-glycerol 3-diphosphate + H2O | generic compartment 1 | 3.1.3.81 | pgpB;HI_0211 | -
mnxr166509 | D-glycero-alpha-D-manno-heptose 7-phosphate + D-glycero-beta-D-manno-heptose 7-phosphate <-> 2 D-sedoheptulose 7-phosphate | generic compartment 1 | 5.3.1.28 | gmhA;isn;lpcA;HI_1181 | -
mnxr166592 | UDP-N-acetyl-alpha-D-muramate + ATP + L-alanyl-gamma-D-glutamyl-meso-diaminoheptanedioate <-> UDP-N-acetyl-alpha-D-muramoyl-L-alanyl-gamma-D-glutamyl-meso-2,6-diaminoheptanedioate + H(+) + ADP + phosphate | generic compartment 1 | 6.3.2.45 | mpl;HI_0121 | -
mnxr166915 | 1,2-diacyl-sn-glycero-3-phospho-(1'-sn-glycerol) + phosphate <-> 1,2-diacyl-sn-glycero-3-phospho-(1'-sn-glycero-3'-phosphate) + H2O | generic compartment 1 | 3.1.3.27 | pgpA;HI_1306 or pgpB;HI_0211 | -
mnxr167172 | 2-deoxy-alpha-D-ribose 1-phosphate + a purine nucleobase <-> a purine 2'-deoxy-D-ribonucleoside + phosphate | generic compartment 1 | 2.4.2.1 | deoD;HI_0518 | -
mnxr167212 | L-threonyl-[protein] + FAD <-> FMN-L-threonyl-[protein] + AMP | generic compartment 1 | 2.7.1.180 | apbE;HI_0172 | -
mnxr167543 | uridine(516) in 16S rRNA <-> pseudouridine(516) in 16S rRNA | generic compartment 1 | 5.4.99.19 | rsuA;HI_1243 | -
mnxr167544 | uridine(2457) in 23S rRNA <-> pseudouridine(2457) in 23S rRNA | generic compartment 1 | 5.4.99.20 | rluE;HI_0694 | -
mnxr168046 | [(1->4)-alpha-D-glucosyl](n) + phosphate <-> [(1->4)-alpha-D-glucosyl](n-1) + alpha-D-glucose 1-phosphate | generic compartment 1 | 2.4.1.1 | glgP;HI_1361 | -
mnxr168072 | (3R)-hydroxydecanoyl-[ACP] <-> (2E)-decenoyl-[ACP] + H2O | generic compartment 1 | - | fabA;HI_1325 | -
mnxr168176 | uridine(2605) in 23S rRNA <-> pseudouridine(2605) in 23S rRNA | generic compartment 1 | 5.4.99.22 | rluB;HI_1199 | -
mnxr168177 | uridine(1911/1915/1917) in 23S rRNA <-> pseudouridine(1911/1915/1917) in 23S rRNA | generic compartment 1 | 5.4.99.23 | rluD;sfhB;HI_0176 | -
mnxr168178 | uridine(955/2504/2580) in 23S rRNA <-> pseudouridine(955/2504/2580) in 23S rRNA | generic compartment 1 | 5.4.99.24 | rluC;HI_0412 | -
mnxr168179 | uridine(55) in tRNA <-> pseudouridine(55) in tRNA | generic compartment 1 | 5.4.99.25 | truB;HI_1289 | -
mnxr168180 | uridine(65) in tRNA <-> pseudouridine(65) in tRNA | generic compartment 1 | 5.4.99.26 | truC;HI_1435 | -
mnxr168181 | uridine(13) in tRNA <-> pseudouridine(13) in tRNA | generic compartment 1 | 5.4.99.27 | truD;HI_0701 | -
mnxr168182 | uridine(32) in tRNA <-> pseudouridine(32) in tRNA | generic compartment 1 | 5.4.99.28 | rluA;HI_0617 | -
mnxr168183 | uridine(746) in 23S rRNA <-> pseudouridine(746) in 23S rRNA | generic compartment 1 | 5.4.99.29 | rluA;HI_0617 | -
mnxr168355 | a ribonucleoside 3',5'-bisphosphate + H2O <-> a ribonucleoside 5'-phosphate + phosphate | generic compartment 1 | 3.1.3.97 | HI_1400 | -
mnxr169169 | N-terminal S-1,2-diacyl-sn-glyceryl-L-cysteinyl-[lipoprotein] + a glycerophospholipid <-> N-acyl-S-1,2-diacyl-sn-glyceryl-L-cysteinyl-[lipoprotein] + a 2-acyl-sn-glycero-3-phospholipid | generic compartment 1 | 2.3.1.269 | lnt;cutE;HI_0302 | -
mnxr169196 | a uridine in RNA <-> a pseudouridine in RNA | generic compartment 1 | - | HI_0042 | -
mnxr169760 | 10-formyltetrahydrofolyl-(gamma-L-Glu)(n) + ATP + L-glutamate <-> 10-formyltetrahydrofolyl-(gamma-L-Glu)(n+1) + ADP + phosphate | generic compartment 1 | 6.3.2.17 | folC;HI_1261 | -
mnxr169761 | (6R)-5,10-methylenetetrahydrofolyl-(gamma-L-Glu)(n) + ATP + L-glutamate <-> (6R)-5,10-methylenetetrahydrofolyl-(gamma-L-Glu)(n+1) + ADP + phosphate | generic compartment 1 | 6.3.2.17 | folC;HI_1261 | -
mnxr170128 | glycyl-tRNA(Ala) + H2O <-> tRNA(Ala) + glycine | generic compartment 1 | 3.1.1.96 | dtd;HI_0670 | -
mnxr165773 | tRNA(Gly) + glycine + ATP <-> diphosphate + AMP + Glycyl-tRNA(Gly) | generic compartment 1 | 6.1.1.14 | glyQ;HI_0927 or glyS;HI_0924 | -
mnxr170254 | L-tyrosyl-[protein] + ATP <-> O-(5'-adenylyl)-L-tyrosyl-[protein] + diphosphate | generic compartment 1 | 2.7.7.n1 | mntA;HI_0073 or HI_0977 | -
mnxr194617 | O-(5'-adenylyl)-L-tyrosyl-[protein] + ATP <-> O-[5'-(adenylyl-(5'->3')-adenylyl)]-L-tyrosyl-[protein] + diphosphate | generic compartment 1 | - | mntA;HI_0073 | -
mnxr170255 | L-threonyl-[protein] + ATP <-> 3-O-(5'-adenylyl)-L-threonyl-[protein] + diphosphate | generic compartment 1 | 2.7.7.n1 | HI_0977 | -
mnxr170284 | tRNA + an N-acyl-L-amino acid <-> N-acyl-L-alpha-aminoacyl-tRNA + H2O | generic compartment 1 | 3.1.1.29 | pth;HI_0394 | -
mnxr170772 | L-cysteinyl-[prolipoprotein] + 1,2-diacyl-sn-glycero-3-phospho-(1'-sn-glycerol) <-> S-1,2-diacyl-sn-glyceryl-L-cysteinyl-[prolipoprotein] + sn-glycerol 1-phosphate | generic compartment 1 | 2.5.1.145 | lgt;HI_0904 | -
mnxr171575 | a 5'-end NAD(+)-phospho-ribonucleoside in mRNA + H2O <-> a 5'-end phospho-adenosine-phospho-ribonucleoside in mRNA + beta-nicotinamide D-ribonucleotide | generic compartment 1 | - | nudC;HI_0432 | -
mnxr194631 | phospho-5'-(DNA) + (DNA)-3'-(deoxyribonucleoside 5'-phosphate)-(2,3-dehydro-2,3-deoxyribose 5'-phosphate) <-> (DNA)-(deoxyribonucleoside 5'-phosphate)-(deoxyribose 5'-phosphate)-(deoxyribonucleoside 5'-phosphate) | generic compartment 1 | 4.2.99.18 | nth;HI_1689 or mutM;fpg;HI_0946 | -
reac80699395 | [protein]-peptidylproline (omega=0) <-> [protein]-peptidylproline (omega=180) | generic compartment 1 | - | HI_0574 or ppiB;HI_0079 or slyD;HI_0699 or surA;HI_0458 or tig;HI_0713 | -